One subsystem of EMBL GEMs Halomonas pantelleriensis AAP, a genome-scale metabolic model of Halomonas pantelleriensis AAP: 29 reactions and 54 genes.
The model file names no subsystems; reactions are grouped by the subsystem or pathway that their identifiers have in BiGG, VMH, KEGG or MetaCyc, so a group may be only a fragment of its pathway.

1. ATP synthase (four protons for one ATP) (periplasm), EC 3.6.3.14
   ADP [cytosol] + Phosphate [cytosol] + 4 H+ [periplasm] -> ATP [cytosol] + 3 H+ [cytosol] + H2O [cytosol]
   Genes: WP_076749892.1 and WP_089657989.1 and WP_089657990.1 and WP_089657991.1 and WP_089657992.1 and WP_089657993.1 and WP_089657994.1 and WP_089657995.1

2. Calcium transport via ABC system, EC 3.6.3.8
   ATP [cytosol] + H2O [cytosol] + Calcium [extracellular space] -> ADP [cytosol] + Calcium [cytosol] + H+ [cytosol] + Phosphate [cytosol]
   Genes: WP_089660200.1

3. Cytochrome oxidase bd (ubiquinol-8: 2 protons) (periplasm)
   2 H+ [cytosol] + 0.5 O2 [cytosol] + Ubiquinol-8 [cytosol] -> H2O [cytosol] + Ubiquinone-8 [cytosol] + 2 H+ [periplasm]
   Genes: WP_089656641.1 and WP_089656642.1

4. Cytochrome oxidase bo3 (ubiquinol-8: 2.5 protons)
   2.5 H+ [cytosol] + 0.5 O2 [cytosol] + Ubiquinol-8 [cytosol] -> H2O [cytosol] + Ubiquinone-8 [cytosol] + 2.5 H+ [extracellular space]
   Genes: WP_089656903.1 and WP_089656904.1 and WP_089656905.1 and WP_089656906.1

5. Cytochrome oxidase bo3 (ubiquinol-8: 4 protons) (periplasm)
   4 H+ [cytosol] + 0.5 O2 [cytosol] + Ubiquinol-8 [cytosol] -> H2O [cytosol] + Ubiquinone-8 [cytosol] + 4 H+ [periplasm]
   Genes: (WP_089656903.1 and WP_089656904.1 and WP_089656905.1 and WP_089656906.1) or (WP_089656903.1 and WP_089656904.1 and WP_089656906.1 and WP_089660180.1)

6. Glycerol-3-phosphate dehydrogenase (ubiquinone-8)
   Glycerol 3-phosphate + Ubiquinone-8 -> Dihydroxyacetone phosphate + Ubiquinol-8  (cytosol)
   Genes: WP_089657205.1

7. Glucose dehydrogenase (ubiquinone-8 as acceptor) (periplasm)
   Ubiquinone-8 [cytosol] + D-Glucose [periplasm] + H2O [periplasm] -> Ubiquinol-8 [cytosol] + D-Gluconate [periplasm] + H+ [periplasm]
   Genes: WP_089659299.1

8. L-Lactate dehydrogenase (ubiquinone), EC 1.1.2.3
   L-Lactate + Ubiquinone-8 -> Pyruvate + Ubiquinol-8  (cytosol)
   Genes: WP_089660717.1 or (WP_089660590.1 and WP_089660591.1 and WP_089660592.1)

9. Pyruvate oxidase
   H2O + Pyruvate + Ubiquinone-8 -> Acetate + CO2 + Ubiquinol-8  (cytosol)
   Genes: WP_089659049.1

10. L-Lactate dehydrogenase (menaquinone), EC 1.1.2.3
   L-Lactate + Menaquinone 8 -> Menaquinol 8 + Pyruvate  (cytosol)
   Genes: WP_089660717.1 or (WP_089660590.1 and WP_089660591.1 and WP_089660592.1)

11. NADH dehydrogenase (menaquinone-8 & 0 protons)
   H+ + Menaquinone 8 + Nicotinamide adenine dinucleotide - reduced -> Menaquinol 8 + Nicotinamide adenine dinucleotide  (cytosol)
   Genes: WP_089657490.1 or WP_089660484.1

12. NADH dehydrogenase (ubiquinone-8 )
   H+ + Nicotinamide adenine dinucleotide - reduced + Ubiquinone-8 -> Nicotinamide adenine dinucleotide + Ubiquinol-8  (cytosol)
   Genes: WP_089657492.1 or WP_089660484.1

13. NADPH Quinone Reductase (Ubiquinone-8)
   H+ + Nicotinamide adenine dinucleotide phosphate - reduced + Ubiquinone-8 -> Nicotinamide adenine dinucleotide phosphate + Ubiquinol-8  (cytosol)
   Genes: WP_089658394.1 or WP_089660635.1

14. NADPH Quinone Reductase (Menaquinone-8)
   H+ + Menaquinone 8 + Nicotinamide adenine dinucleotide phosphate - reduced -> Menaquinol 8 + Nicotinamide adenine dinucleotide phosphate  (cytosol)
   Genes: WP_089657490.1 or WP_089658394.1

15. NAD transhydrogenase, EC 1.6.1.3
   Nicotinamide adenine dinucleotide + Nicotinamide adenine dinucleotide phosphate - reduced -> Nicotinamide adenine dinucleotide - reduced + Nicotinamide adenine dinucleotide phosphate  (cytosol)
   Genes: WP_089660778.1 or (WP_089657832.1 and WP_089657855.1)

16. Nitrite Reductase (NADH), EC 1.7.1.4
   5 H+ + 3 Nicotinamide adenine dinucleotide - reduced + Nitrite -> 2 H2O + 3 Nicotinamide adenine dinucleotide + Ammonium  (cytosol)
   Genes: WP_089659044.1 and WP_089659045.1

17. QRr
   H+ + Nicotinamide adenine dinucleotide phosphate - reduced + Ubiquinone -> Nicotinamide adenine dinucleotide phosphate + Ubiquinol  (cytosol)
   Genes: WP_089658397.1

18. Succinate dehydrogenase (irreversible)
   Ubiquinone-8 + Succinate -> Fumarate + Ubiquinol-8  (cytosol)
   Genes: WP_089657669.1 and WP_089657670.1 and WP_089657671.1 and WP_089657672.1

19. NAD(P) transhydrogenase, EC 1.6.1.1
   Nicotinamide adenine dinucleotide - reduced [cytosol] + Nicotinamide adenine dinucleotide phosphate [cytosol] + 2 H+ [extracellular space] -> 2 H+ [cytosol] + Nicotinamide adenine dinucleotide [cytosol] + Nicotinamide adenine dinucleotide phosphate - reduced [cytosol]
   Genes: WP_089657832.1 and WP_089657855.1

20. NAD(P) transhydrogenase (periplasm), EC 1.6.1.1
   Nicotinamide adenine dinucleotide - reduced [cytosol] + Nicotinamide adenine dinucleotide phosphate [cytosol] + 2 H+ [periplasm] -> 2 H+ [cytosol] + Nicotinamide adenine dinucleotide [cytosol] + Nicotinamide adenine dinucleotide phosphate - reduced [cytosol]
   Genes: WP_089657832.1 and WP_089657855.1

21. Thioredoxin reductase (NADPH), EC 1.8.1.9
   H+ + Nicotinamide adenine dinucleotide phosphate - reduced + Oxidized thioredoxin -> Nicotinamide adenine dinucleotide phosphate + Reduced thioredoxin  (cytosol)
   Genes: WP_089658632.1 or WP_089658918.1 or WP_089659662.1 or (WP_076748625.1 and WP_089658918.1) or (WP_089658918.1 and WP_089658971.1)

22. CYO1a
   2 H+ [cytosol] + 2 Ferricytochrome c [cytosol] + Ubiquinol [cytosol] -> 2 H+ [extracellular space] + 2 Ferrocytochrome c C42H53FeN8O6S2 [cytosol] + Ubiquinone [cytosol]

23. CYO1b
   0.5 O2 + 2 Ferrocytochrome c C42H53FeN8O6S2 -> H2O + 2 Ferricytochrome c  (cytosol)
   Genes: (WP_089656801.1 and WP_089656802.1 and WP_089656803.1 and WP_089656874.1) or (WP_089658704.1 and WP_089658705.1 and WP_089658706.1 and WP_089658707.1)

24. CYO1 KT
   2 H+ [cytosol] + Ubiquinol-8 [cytosol] + 2 Ferricytochrome c [cytosol] -> Ubiquinone-8 [cytosol] + 2 H+ [periplasm] + 2 Ferrocytochrome c C42H53FeN8O6S2 [cytosol]
   Genes: WP_089658514.1 and WP_089658515.1 and WP_089658516.1

25. Dimethyl sulfoxide reductase (Demethylmenaquinol 8) (periplasm)
   2-Demethylmenaquinol 8 [cytosol] + Dimethyl sulfoxide [periplasm] -> 2-Demethylmenaquinone 8 [cytosol] + Dimethyl sulfide [periplasm] + H2O [periplasm]

26. NADH dehydrogenase (demethylmenaquinone-8 & 0 protons)
   2-Demethylmenaquinone 8 + H+ + Nicotinamide adenine dinucleotide - reduced -> 2-Demethylmenaquinol 8 + Nicotinamide adenine dinucleotide  (cytosol)
   Genes: WP_089660484.1

27. Tetrathionate Dehydrogenase Demethylmenaquinol 8 periplasm
   2-Demethylmenaquinol 8 [cytosol] + Tetrathionate [periplasm] -> 2-Demethylmenaquinone 8 [cytosol] + 2 H+ [periplasm] + 2 Thiosulfate [periplasm]

28. NADPH Quinone Reductase (2-Demethylmenaquinone-8)
   2-Demethylmenaquinone 8 + H+ + Nicotinamide adenine dinucleotide phosphate - reduced -> 2-Demethylmenaquinol 8 + Nicotinamide adenine dinucleotide phosphate  (cytosol)
   Genes: WP_089658394.1

29. Trimethylamine N-oxide reductase (demethylmenaquinol 8) (periplasm)
   2-Demethylmenaquinol 8 [cytosol] + H+ [periplasm] + Trimethylamine N-oxide [periplasm] -> 2-Demethylmenaquinone 8 [cytosol] + H2O [periplasm] + Trimethylamine [periplasm]

Subsystem: Oxidative Phosphorylation